Pantothenate and CoA biosynthesis in an organism or community that the file does not name
Subsystem of bin27.mdl (vicru93/Community-scale-metabolic-modelling-in-AD), a genome-scale metabolic model of an organism or community that the file does not name. It holds 11 reactions and 14 genes.
The model file names no subsystems; reactions are grouped by the subsystem or pathway that their identifiers have in BiGG, VMH, KEGG or MetaCyc, so a group may be only a fragment of its pathway.

1. CoA:apo-[acyl-carrier-protein] pantetheinephosphotransferase (rxn06023_c0), EC 2.7.8.-, 2.7.8.7
   CoA + apo-ACP <-> Adenosine 3-5-bisphosphate + ACP  (cytosol)
   Genes: bin27.fa_assembly.RAST.CDS.1355_mRNA and bin27.fa_assembly.RAST.CDS.1355

2. ATP:pantothenate 4'-phosphotransferase (rxn12510_c0), EC 2.7.1.33
   ATP + PAN -> ADP + H+ + 4-phosphopantothenate  (cytosol)
   Genes: bin27.fa_assembly.RAST.CDS.2679 and bin27.fa_assembly.RAST.CDS.2679_mRNA

3. (R)-4'-Phosphopantothenate:L-cysteine ligase (rxn09177_c0), EC 6.3.2.5
   CTP + L-Cysteine + 4-phosphopantothenate -> PPi + CMP + 2 H+ + (R)-4'-Phosphopantothenoyl-L-cysteine  (cytosol)
   Genes: bin27.fa_assembly.RAST.CDS.950

4. N-[(R)-4'-Phosphopantothenoyl]-L-cysteine carboxy-lyase (rxn02341_c0), EC 4.1.1.36
   H+ + (R)-4'-Phosphopantothenoyl-L-cysteine -> CO2 + Phosphopantetheine  (cytosol)
   Genes: bin27.fa_assembly.RAST.CDS.950

5. ATP:pantetheine-4'-phosphate adenylyltransferase (rxn02175_c0), EC 2.7.7.3
   ATP + Phosphopantetheine -> PPi + Dephospho-CoA  (cytosol)
   Genes: bin27.fa_assembly.RAST.CDS.538 and bin27.fa_assembly.RAST.CDS.538_mRNA

6. (R)-4'-Phosphopantothenate:L-cysteine ligase (rxn12512_c0), EC 6.3.2.51, 6.3.2.5
   ATP + L-Cysteine + 4-phosphopantothenate -> PPi + AMP + 2 H+ + (R)-4'-Phosphopantothenoyl-L-cysteine  (cytosol)
   Genes: bin27.fa_assembly.RAST.CDS.950

7. ATP:pantothenate 4'-phosphotransferase (rxn03047_c0), EC 2.7.1.33
   ATP + N-Pantothenoylcysteine -> ADP + H+ + (R)-4'-Phosphopantothenoyl-L-cysteine  (cytosol)
   Genes: bin27.fa_assembly.RAST.CDS.2679 and bin27.fa_assembly.RAST.CDS.2679_mRNA

8. (R)-Pantoate:NADP+ 2-oxidoreductase (rxn01790_c0), EC 1.1.1.169
   NADP + Pantoate <-> NADPH + H+ + 2-Dehydropantoate  (cytosol)
   Genes: bin27.fa_assembly.RAST.CDS.1570 and bin27.fa_assembly.RAST.CDS.1570_mRNA

9. ATP:pantothenate 4'-phosphotransferase (rxn02128_c0), EC 2.7.1.34, 2.7.1.33
   ATP + Pantetheine -> ADP + H+ + Phosphopantetheine  (cytosol)
   Genes: bin27.fa_assembly.RAST.CDS.2679 and bin27.fa_assembly.RAST.CDS.2679_mRNA

10. 2,3-Dihydroxy-3-methylbutanoate:NADP+ oxidoreductase (isomerizing) (rxn02186_c0), EC 1.1.1.86
   NADPH + H+ + ALCTT <-> NADP + 2,3-Dihydroxy-isovalerate  (cytosol)
   Genes: bin27.fa_assembly.RAST.CDS.462

11. 2,3-Dihydroxy-3-methylbutanoate hydro-lyase (rxn00898_c0), EC 4.2.1.9
   2,3-Dihydroxy-isovalerate -> H2O + 3-Methyl-2-oxobutanoate  (cytosol)
   Genes: bin27.fa_assembly.RAST.CDS.381_mRNA and bin27.fa_assembly.RAST.CDS.381 and bin27.fa_assembly.RAST.CDS.418 and bin27.fa_assembly.RAST.CDS.418_mRNA

Genes: bin27.fa_assembly.RAST.CDS.950, bin27.fa_assembly.RAST.CDS.381_mRNA, bin27.fa_assembly.RAST.CDS.381, bin27.fa_assembly.RAST.CDS.418, bin27.fa_assembly.RAST.CDS.418_mRNA, bin27.fa_assembly.RAST.CDS.538, bin27.fa_assembly.RAST.CDS.538_mRNA, bin27.fa_assembly.RAST.CDS.1355_mRNA, bin27.fa_assembly.RAST.CDS.1355, bin27.fa_assembly.RAST.CDS.2679, bin27.fa_assembly.RAST.CDS.2679_mRNA, bin27.fa_assembly.RAST.CDS.1570, bin27.fa_assembly.RAST.CDS.1570_mRNA, bin27.fa_assembly.RAST.CDS.462